Medicago_truncatula_SEED_model (dengxiao01/model_contorl): Phenylalanine metabolism
Organism: Medicago truncatula
7 reactions and 20 genes.
The model file names no subsystems; reactions are grouped by the subsystem or pathway that their identifiers have in BiGG, VMH, KEGG or MetaCyc, so a group may be only a fragment of its pathway.

1. L-Phenylalanine:2-oxoglutarate aminotransferase (rxn00493_c0), EC 2.6.1.1, 2.6.1.5, 2.6.1.57
   2-Oxoglutarate + L-Phenylalanine <-> L-Glutamate + Phenylpyruvate  (cytosol_0)
   Genes: Medtr4g080140.1 or Medtr7g106830.1 or Medtr8g091280.1 or Medtr1g013050.1 or Medtr4g080130.1 or Medtr3g110065.1

2. L-Phenylalanine:2-oxoglutarate aminotransferase (rxn00493_d0), EC 2.6.1.1, 2.6.1.5, 2.6.1.57
   2-Oxoglutarate + L-Phenylalanine <-> L-Glutamate + Phenylpyruvate  (stroma_0)
   Genes: Medtr4g080140.1 or Medtr7g106830.1 or Medtr8g091280.1 or Medtr1g013050.1 or Medtr4g080130.1 or Medtr3g110065.1

3. L-Phenylalanine:2-oxoglutarate aminotransferase (rxn00493_m0), EC 2.6.1.1, 2.6.1.5, 2.6.1.57
   2-Oxoglutarate + L-Phenylalanine <-> L-Glutamate + Phenylpyruvate  (mitochondria_0)
   Genes: Medtr4g080140.1 or Medtr7g106830.1 or Medtr8g091280.1 or Medtr1g013050.1 or Medtr4g080130.1 or Medtr3g110065.1

4. L-Phenylalanine:2-oxoglutarate aminotransferase (rxn00493_x0), EC 2.6.1.1, 2.6.1.5, 2.6.1.57
   2-Oxoglutarate + L-Phenylalanine <-> L-Glutamate + Phenylpyruvate  (peroxisome_0)
   Genes: Medtr4g080140.1 or Medtr7g106830.1 or Medtr8g091280.1 or Medtr1g013050.1 or Medtr4g080130.1 or Medtr3g110065.1

5. L phenylalanine ammonia lyase trans cinnamate forming (rxn00495_c0), EC 4.3.1.24, 4.3.1.25, 4.3.1.5
   L-Phenylalanine -> NH3 + (E)-Cinnamate  (cytosol_0)
   Genes: Medtr5g098720.1 or Medtr7g101425.1 or Medtr7g101395.1 or Medtr2g094960.1 or Medtr1g094780.1 or Medtr1g064090.1

6. trans-Cinnamate,NADPH:oxygen oxidoreductase (2-hydroxylating) (rxn01612_c0), EC 1.14.13.14
   NADPH + O2 + H+ + (E)-Cinnamate -> H2O + NADP + trans-2-Hydroxycinnamate  (cytosol_0)
   Genes: unknown gene

7. S-Adenosyl-L-methionine:caffeoyl-CoA 3-O-methyltransferase (rxn01426_c0), EC 2.1.1.104
   S-Adenosyl-L-methionine + Caffeoyl-CoA <-> S-Adenosyl-homocysteine + H+ + Feruloyl-CoA  (cytosol_0)
   Genes: Medtr4g094815.1 or Medtr4g085590.1 or Medtr4g094898.1 or Medtr8g021225.1 or Medtr4g094368.1 or Medtr4g094812.1 or Medtr4g094925.1 or Medtr8g101900.1